One subsystem of PAC_4875_V2.xml (llvdrhau/Alquimia_Biorefinery_design_and_optimisation), a genome-scale metabolic model of an organism or community that the file does not name: 1297 reactions and 819 genes (part 6 of 7).

916. aminopeptidase, EC 3.4.13.18
   H2O + Ala-Leu → L-Alanine + L-Leucine  (cytoplasma)
   Genes: CDS.2098 or CDS.2662 or CDS.2267 or CDS.1181 or CDS.2488

917. Deoxyribose transport via ABC system, EC 3.6.3.17
   H2O [cytoplasma] + ATP [cytoplasma] + Thyminose [extracellular] → ADP [cytoplasma] + Phosphate [cytoplasma] + H+ [cytoplasma] + Thyminose [cytoplasma]
   Genes: (CDS.17 or CDS.291) and CDS.289 and (CDS.287 or CDS.2559 or CDS.16) and CDS.19

918. Gly-Cys ABC transporters, EC 3.A.1.5.-
   H2O [cytoplasma] + ATP [cytoplasma] + Gly-Cys [extracellular] → ADP [cytoplasma] + Phosphate [cytoplasma] + H+ [cytoplasma] + Gly-Cys [cytoplasma]

919. L-methionine R-oxide transport via ABC system
   H2O [cytoplasma] + ATP [cytoplasma] + L-methionine R-oxide [extracellular] → ADP [cytoplasma] + Phosphate [cytoplasma] + H+ [cytoplasma] + L-methionine R-oxide [cytoplasma]
   Genes: CDS.2423 and CDS.2425 and CDS.2424

920. iron (III) dicitrate transport via ABC system
   H2O [cytoplasma] + ATP [cytoplasma] + 2 Citrate [extracellular] + fe3 [extracellular] → ADP [cytoplasma] + Phosphate [cytoplasma] + H+ [cytoplasma] + 2 Citrate [cytoplasma] + fe3 [cytoplasma]
   Genes: CDS.80

921. ATP:lipoate adenylyltransferase, EC 2.7.7.63
   ATP + H+ + Lipoate → PPi + Lipoyl-AMP  (cytoplasma)
   Genes: CDS.102

922. Imidazole acetaldehyde:NAD+ oxidoreductase, EC 1.2.1.3
   H2O + NAD + Imidazole acetaldehyde → NADH + 2 H+ + 4-Imidazoleacetate  (cytoplasma)
   Genes: CDS.299 or CDS.3291

923. GTP 7,8-8,9-dihydrolase, EC 3.5.4.16
   H2O + GTP → Formamidopyrimidine nucleoside triphosphate  (cytoplasma)
   Genes: CDS.2784

924. methanesulfonate transport via ABC system
   H2O [cytoplasma] + ATP [cytoplasma] + methanesulfonate [extracellular] → ADP [cytoplasma] + Phosphate [cytoplasma] + H+ [cytoplasma] + methanesulfonate [cytoplasma]

925. Orthophosphate-ABC transport, EC 3.6.3.27, 3.A.1.7.-, 7.3.2.1
   H2O [cytoplasma] + ATP [cytoplasma] + Phosphate [extracellular] → ADP [cytoplasma] + 2 Phosphate [cytoplasma] + H+ [cytoplasma]
   Genes: CDS.2701 and CDS.2699 and CDS.2700 and CDS.2698

926. arsenite transporter via uniport
   Arsenite [cytoplasma] ⇌ Arsenite [extracellular]
   Genes: CDS.631

927. Gly-Try ABC transporters, EC 3.A.1.5.-
   H2O [cytoplasma] + ATP [cytoplasma] + Gly-Tyr [extracellular] → ADP [cytoplasma] + Phosphate [cytoplasma] + H+ [cytoplasma] + Gly-Tyr [cytoplasma]

928. sulfate transport in via proton symport, EC 2.A.53.-.-
   Sulfate [extracellular] + H+ [extracellular] → Sulfate [cytoplasma] + H+ [cytoplasma]
   Genes: CDS.173

929. ATP:sulfate adenylyltransferase, EC 2.7.7.4
   ATP + Sulfate + H+ → PPi + APS  (cytoplasma)
   Genes: CDS.171 and CDS.172

930. Sulfate adenyltransferase
   H2O + ATP + GTP + Sulfate → Phosphate + PPi + GDP + APS  (cytoplasma)
   Genes: CDS.171 and CDS.172

931. sulfate transport exchange via proton symport
   H+ [extracellular] + Sulfite [extracellular] → H+ [cytoplasma] + Sulfite [cytoplasma]
   Genes: CDS.174

932. L-cysteine reversible transport via proton symport
   H+ [extracellular] + L-Cysteine [extracellular] → H+ [cytoplasma] + L-Cysteine [cytoplasma]
   Genes: CDS.175

933. ATP:pyridoxal 5'-phosphotransferase, EC 2.7.1.35
   ATP + PM ⇌ ADP + Pyridoxamine phosphate  (cytoplasma)
   Genes: CDS.1662

934. Manganese-ABC transport, EC 3.6.3.35, 3.A.1.15.-, 7.2.2.c
   H2O [cytoplasma] + ATP [cytoplasma] + Mn2+ [extracellular] → ADP [cytoplasma] + Phosphate [cytoplasma] + Mn2+ [cytoplasma] + H+ [cytoplasma]

935. sulfoacetate transport via ABC system
   H2O [cytoplasma] + ATP [cytoplasma] + Sulfoacetate [extracellular] → ADP [cytoplasma] + Phosphate [cytoplasma] + H+ [cytoplasma] + Sulfoacetate [cytoplasma]

936. L-arabinose transport via proton symport
   H+ [extracellular] + L-Arabinose [extracellular] ⇌ H+ [cytoplasma] + L-Arabinose [cytoplasma]
   Genes: CDS.2071

937. L-Arabinose ketol-isomerase, EC 5.3.1.4
   L-Arabinose ⇌ L-Ribulose  (cytoplasma)
   Genes: CDS.2069

938. ATP:L-ribulose 5-phosphotransferase, EC 2.7.1.16
   ATP + L-Ribulose ⇌ ADP + L-ribulose-5-phosphate  (cytoplasma)
   Genes: CDS.1138 or CDS.1136 or CDS.2083 or CDS.2876 or CDS.2960

939. L-Arabitol:NADP+ 1-oxidoreductase, EC 1.1.1.21
   NADP + L-Lyxitol ⇌ NADPH + H+ + L-Arabinose  (cytoplasma)
   Genes: CDS.3092 or CDS.650 or CDS.306 or CDS.1671

940. D-serine transport in/out via proton symport, EC 2.A.3.1.-
   H+ [extracellular] + D-Serine [extracellular] ⇌ H+ [cytoplasma] + D-Serine [cytoplasma]
   Genes: CDS.2311

941. sn-Glycerol ABC transport, EC 3.6.3.20, 7.6.2.j
   H2O [cytoplasma] + ATP [cytoplasma] + Glycerol-3-phosphate [extracellular] → ADP [cytoplasma] + Phosphate [cytoplasma] + H+ [cytoplasma] + Glycerol-3-phosphate [cytoplasma]
   Genes: (CDS.737 or CDS.3122) and (CDS.739 or CDS.3120) and CDS.860

942. potassium transport out via proton antiport, EC 2.A.37.-.-
   H+ [extracellular] + K+ [cytoplasma] ⇌ H+ [cytoplasma] + K+ [extracellular]
   Genes: CDS.1603 and CDS.1604

943. Dipeptide transport via ABC system (cgly), EC 3.6.3.23, 3.A.1.5.-
   H2O [cytoplasma] + ATP [cytoplasma] + Cys-Gly [extracellular] → ADP [cytoplasma] + Phosphate [cytoplasma] + H+ [cytoplasma] + Cys-Gly [cytoplasma]

944. Lysophospholipase L2 (2-acylglycerophosphoethanolamine, n-C14:1), EC 3.1.1.5
   H2O + 2-Acyl-sn-glycero-3-phosphoethanolamine tetradec-7-enoyl → H+ + Glycerophosphoethanolamine + tetradecenoate  (cytoplasma)
   Genes: CDS.1108 or CDS.2647 or CDS.3243

945. FACOAL150(ISO), EC 6.2.1.3
   ATP + CoA + H+ + fa3 → PPi + AMP + fa3coa  (cytoplasma)
   Genes: CDS.2884 or CDS.2275 or CDS.1919 or CDS.2274 or CDS.3171 or CDS.2383 or CDS.558

946. 5-amino-6-(5-phosphoribitylamino)uracil:NADP+ 1'-oxidoreductase, EC 1.1.1.193
   NADP + 5-Amino-6-5-phosphoribitylaminouracil ⇌ NADPH + H+ + 5-Amino-6-5-phosphoribosylaminouracil  (cytoplasma)
   Genes: CDS.2416

947. 2-Acetolactate carboxy-lyase, EC 4.1.1.5
   H+ + ALCTT → CO2 + ACTN  (cytoplasma)
   Genes: CDS.719

948. ATP:pyridoxal 5'-phosphotransferase, EC 2.7.1.-, 2.7.1.35
   ATP + Pyridoxol ⇌ ADP + Pyridoxine phosphate  (cytoplasma)
   Genes: CDS.1662

949. Dipeptide transport via ABC system (ala-glu), EC 3.A.1.5.-
   H2O [cytoplasma] + ATP [cytoplasma] + ala-L-glu-L [extracellular] → ADP [cytoplasma] + Phosphate [cytoplasma] + H+ [cytoplasma] + ala-L-glu-L [cytoplasma]

950. L-Methionine ABC transport, EC 3.6.3.22
   H2O [cytoplasma] + ATP [cytoplasma] + L-Methionine [extracellular] → ADP [cytoplasma] + Phosphate [cytoplasma] + L-Methionine [cytoplasma] + H+ [cytoplasma]
   Genes: CDS.2423 and CDS.2425 and CDS.2424

951. D-mannonate hydro-lyase, EC 4.2.1.8
   D-Mannonate → H2O + 2-keto-3-deoxygluconate  (cytoplasma)
   Genes: CDS.304

952. ATP:2-dehydro-3-deoxy-D-gluconate 6-phosphotransferase, EC 2.7.1.178, 2.7.1.45
   ATP + 2-keto-3-deoxygluconate ⇌ ADP + 2-Keto-3-deoxy-6-phosphogluconate  (cytoplasma)
   Genes: CDS.369

953. Nitrate-ABC transport, EC 3.6.3.26, 7.3.2.e
   H2O [cytoplasma] + ATP [cytoplasma] + Nitrate [extracellular] → ADP [cytoplasma] + Phosphate [cytoplasma] + H+ [cytoplasma] + Nitrate [cytoplasma]
   Genes: CDS.1246

954. nitrate transport in via proton symport
   H+ [extracellular] + Nitrate [extracellular] ⇌ H+ [cytoplasma] + Nitrate [cytoplasma]
   Genes: CDS.266 or CDS.268

955. Nitrate reductase (Ubiquinol-8), EC 1.7.99.4
   2 H+ [cytoplasma] + Nitrate [cytoplasma] + Ubiquinol-8 [cytoplasma] → H2O [cytoplasma] + 2 H+ [extracellular] + Nitrite [cytoplasma] + Ubiquinone-8 [cytoplasma]
   Genes: CDS.269 and CDS.272 and CDS.270 and CDS.271

956. Lysophospholipase L2 (2-acylglycerophosphoglycerol, n-C14:1), EC 3.1.1.5
   H2O + 2-Acyl-sn-glycero-3-phosphoglycerol tetradec-7-enoyl → H+ + Glycerophosphoglycerol + tetradecenoate  (cytoplasma)
   Genes: CDS.1108 or CDS.2647 or CDS.3243

957. S-(2-Hydroxyacyl)glutathione hydrolase, EC 3.1.2.6
   H2O + (R)-S-Lactoylglutathione → GSH + H+ + D-Lactate  (cytoplasma)
   Genes: CDS.1761

958. Glutathione:hydrogen-peroxide oxidoreductase, EC 1.11.1.9
   H2O2 + 2 GSH → 2 H2O + Oxidized glutathione  (cytoplasma)
   Genes: CDS.510

959. GTP 7,8-8,9-dihydrolase, EC 3.5.4.16
   H2O + GTP → Formate + H+ + 7,8-Dihydroneopterin 3'-triphosphate  (cytoplasma)
   Genes: CDS.2784

960. 1-octadec-7-enoyl-sn-glycerol 3-phosphate O-acyltransferase (n-C18:1), EC 2.3.1.51
   Octadecenoyl-ACP + 1-octadec-11-enoyl-sn-glycerol 3-phosphate → ACP + 1,2-dioctadec-11-enoyl-sn-glycerol 3-phosphate  (cytoplasma)
   Genes: CDS.1233 or CDS.2015 or CDS.3175 or CDS.1232

961. Butyro-betaine ABC transport
   H2O [cytoplasma] + ATP [cytoplasma] + Butyro-betaine [extracellular] → ADP [cytoplasma] + Phosphate [cytoplasma] + H+ [cytoplasma] + Butyro-betaine [cytoplasma]

962. Lysophospholipase L1 (2-acylglycerophosphoethanolamine, n-C18:0) (periplasm), EC 3.1.1.5
   H2O + H+ + L-2-Lysophosphatidylethanolamine → Glycerophosphoethanolamine + ocdca  (cytoplasma)
   Genes: CDS.1108 or CDS.2647 or CDS.3243

963. Dipeptide transport via ABC system (gly-asp), EC 3.6.3.23
   H2O [cytoplasma] + ATP [cytoplasma] + gly-asp-L [extracellular] → ADP [cytoplasma] + Phosphate [cytoplasma] + H+ [cytoplasma] + gly-asp-L [cytoplasma]

964. P1,P4-Bis(5'-nucleosyl)-tetraphosphate nucleotidohydrolase, EC 3.6.1.17
   H2O + UppppU → UTP + UMP  (cytoplasma)
   Genes: CDS.2032

965. ATP:GTP 3'-pyrophosphotransferase, EC 2.7.6.5
   ATP + GTP ⇌ AMP + Guanosine 5'-triphosphate,3'-diphosphate  (cytoplasma)
   Genes: CDS.1764

966. hexanesulfonate transport via ABC system
   H2O [cytoplasma] + ATP [cytoplasma] + hexanesulfonate [extracellular] → ADP [cytoplasma] + Phosphate [cytoplasma] + H+ [cytoplasma] + hexanesulfonate [cytoplasma]

967. D-Mannonate:NAD+ 5-oxidoreductase, EC 1.1.1.57
   NAD + D-Mannonate ⇌ NADH + H+ + D-Fructuronate  (cytoplasma)
   Genes: CDS.303

968. D-Glucuronate ketol-isomerase, EC 5.3.1.12
   Glucuronate ⇌ D-Fructuronate  (cytoplasma)
   Genes: CDS.375 or CDS.302 or CDS.382

969. 1,4-beta-D-Glucan glucohydrolase, EC 3.2.1.21, 3.2.1.74
   H2O + CELB → 2 D-Glucose  (cytoplasma)
   Genes: CDS.3029 or CDS.1786 or CDS.1965 or CDS.189

970. beta-D-Glucoside glucohydrolase, EC 3.2.1.21
   H2O + CELB → 2 beta-D-Glucose  (cytoplasma)
   Genes: CDS.3029 or CDS.1786 or CDS.1965 or CDS.189 or CDS.3117

971. inositol transport in via proton symport
   H+ [extracellular] + L-Inositol [extracellular] ⇌ H+ [cytoplasma] + L-Inositol [cytoplasma]
   Genes: CDS.3340 or CDS.941 or CDS.656 or CDS.3338

972. myo-Inositol:NAD+ 2-oxidoreductase, EC 1.1.1.18
   NAD + L-Inositol ⇌ NADH + H+ + 2-Inosose  (cytoplasma)
   Genes: CDS.422 or CDS.3337 or CDS.942 or CDS.940 or CDS.3343 or CDS.3329

973. 2,4,6/3,5-Pentahydroxycyclohexanone hydro-lyase, EC 4.2.1.44
   2-Inosose → H2O + DKDI  (cytoplasma)
   Genes: CDS.3344

974. rxn12147, EC 3.7.1.-, 3.7.1.22
   H2O + DKDI → H+ + 5-Deoxy glucuronic acid  (cytoplasma)
   Genes: CDS.937

975. rxn12146, EC 5.3.1.-
   5-Deoxy glucuronic acid ⇌ DKH  (cytoplasma)
   Genes: CDS.936

976. ATP:5-dehydro-2-deoxy-D-gluconate 6-phosphotransferase
   ATP + DKH ⇌ ADP + DKHP  (cytoplasma)
   Genes: CDS.TIM5

977. rxn03931, EC 3.7.1.-
   H2O + DKDI → H+ + DKH  (cytoplasma)
   Genes: CDS.937

978. cytochrome oxidase bo3 (ubiquinol-8: 2.5 protons)
   0.5 O2 [cytoplasma] + 2 H+ [cytoplasma] + Ubiquinol-8 [cytoplasma] → H2O [cytoplasma] + 2 H+ [extracellular] + Ubiquinone-8 [cytoplasma]
   Genes: CDS.532 and CDS.533

979. D-Altronate:NAD+ 3-oxidoreductase, EC 1.1.1.58
   NAD + D-Altronate ⇌ NADH + H+ + D-Tagaturonate  (cytoplasma)
   Genes: CDS.383 or CDS.373

980. D-Galacturonate ketol-isomerase, EC 5.3.1.12
   D-Galacturonate ⇌ D-Tagaturonate  (cytoplasma)
   Genes: CDS.375 or CDS.302 or CDS.382

981. 2-Acetolactate methylmutase, EC 5.4.99.3
   ALCTT ⇌ 2-Oxo-3-hydroxyisovalerate  (cytoplasma)
   Genes: CDS.2028

982. (R)-2,3-Dihydroxy-3-methylbutanoate:NADP+ oxidoreductase, EC 1.1.1.86
   NADP + 2,3-Dihydroxy-isovalerate ⇌ NADPH + H+ + 2-Oxo-3-hydroxyisovalerate  (cytoplasma)
   Genes: CDS.2028

983. ATP:CMP phosphotransferase, EC 2.7.4.14, 2.7.4.25
   ATP + dCMP ⇌ ADP + dCDP  (cytoplasma)
   Genes: CDS.1716

984. Dipeptide transport via ABC system (ala-his), EC 3.6.3.23, 3.A.1.5.-
   H2O [cytoplasma] + ATP [cytoplasma] + Ala-His [extracellular] → ADP [cytoplasma] + Phosphate [cytoplasma] + H+ [cytoplasma] + Ala-His [cytoplasma]

985. Gly-Leu ABC transporters, EC 3.A.1.5.-
   H2O [cytoplasma] + ATP [cytoplasma] + Gly-Leu [extracellular] → ADP [cytoplasma] + Phosphate [cytoplasma] + H+ [cytoplasma] + Gly-Leu [cytoplasma]

986. D-Ribose ABC transport, EC 3.6.3.17
   H2O [cytoplasma] + ATP [cytoplasma] + D-Ribose [extracellular] → ADP [cytoplasma] + Phosphate [cytoplasma] + H+ [cytoplasma] + D-Ribose [cytoplasma]
   Genes: (CDS.17 or CDS.291) and CDS.289 and (CDS.287 or CDS.2559 or CDS.16) and CDS.19

987. ribose transport in via proton symporter
   H+ [extracellular] + D-Ribose [extracellular] ⇌ H+ [cytoplasma] + D-Ribose [cytoplasma]
   Genes: Transporters_added_without_gene_assignment

988. ATP:(R)-mevalonate 5-phosphotransferase, EC 2.7.1.36
   ATP + Mevalonic acid ⇌ ADP + 5-phosphomevalonate  (cytoplasma)
   Genes: CDS.2610

989. ATP:(R)-5-phosphomevalonate phosphotransferase, EC 2.7.4.2
   ATP + 5-phosphomevalonate ⇌ ADP + 5-diphosphomevalonate  (cytoplasma)
   Genes: CDS.2612

990. ATP:(R)-5-diphosphomevalonate carboxy-lyase (dehydrating), EC 4.1.1.33
   ATP + 5-diphosphomevalonate → ADP + Phosphate + CO2 + Isopentenyldiphosphate  (cytoplasma)
   Genes: CDS.2611

991. Propinol adenylate:CoA ligase (AMP-forming), EC 6.2.1.1, 6.2.1.17
   CoA + Propionyladenylate → AMP + Propionyl-CoA  (cytoplasma)
   Genes: CDS.1380 or CDS.1379

992. Uroporphyrinogen I carboxy-lyase, EC 4.1.1.37
   4 H+ + UroporphyrinogenI ⇌ 4 CO2 + CoproporphyrinogenI  (cytoplasma)
   Genes: CDS.2752

993. Dipeptide transport via ABC system (ala-asp), EC 3.6.3.23, 3.A.1.5.-
   H2O [cytoplasma] + ATP [cytoplasma] + ala-L-asp-L [extracellular] → ADP [cytoplasma] + Phosphate [cytoplasma] + H+ [cytoplasma] + ala-L-asp-L [cytoplasma]

994. 2'-Deoxyadenosine 5'-monophosphate phosphohydrolase, EC 3.1.3.5
   H2O + dAMP → Phosphate + H+ + Deoxyadenosine  (cytoplasma)
   Genes: CDS.3134

995. Deoxyadenosine aminohydrolase, EC 3.5.4.4
   H2O + H+ + Deoxyadenosine → NH3 + Deoxyinosine  (cytoplasma)
   Genes: CDS.3255

996. DADNt2
   H+ [extracellular] + Deoxyadenosine [extracellular] ⇌ H+ [cytoplasma] + Deoxyadenosine [cytoplasma]
   Genes: Transporters_added_without_gene_assignment

997. Acetyl phosphate phosphohydrolase, EC 3.6.1.7
   H2O + Acetylphosphate → Phosphate + Acetate + 2 H+  (cytoplasma)
   Genes: CDS.211

998. FACOAL160(ISO), EC 6.2.1.3
   ATP + CoA + H+ + fa6 → PPi + AMP + fa6coa  (cytoplasma)
   Genes: CDS.2884 or CDS.2275 or CDS.1919 or CDS.2274 or CDS.3171 or CDS.2383 or CDS.558

999. maltohexaose transport via ABC system
   H2O [cytoplasma] + ATP [cytoplasma] + Maltohexaose [extracellular] → ADP [cytoplasma] + Phosphate [cytoplasma] + H+ [cytoplasma] + Maltohexaose [cytoplasma]
   Genes: ((CDS.3105 or CDS.2219) and (CDS.2218 or CDS.2073 or CDS.3107 or CDS.3106) and (CDS.3144 or CDS.3027 or CDS.3104 or CDS.2220 or CDS.871)) or ((CDS.697 or CDS.3131) and CDS.3129 and (CDS.696 or CDS.3130))

1000. (S)-Dihydroorotate:oxygen oxidoreductase, EC 1.3.3.1, 1.3.98.1
   O2 + S-Dihydroorotate → H2O2 + Orotate  (cytoplasma)
   Genes: CDS.1487 and CDS.1488

1001. sn-Glycero-3-phosphocholine glycerophosphohydrolase, EC 3.1.4.2, 3.1.4.46
   H2O + Glycerophosphocholine → Glycerol-3-phosphate + Choline  (cytoplasma)
   Genes: CDS.3006 or CDS.315 or CDS.2933 or CDS.1663

1002. choline dehydrogenase, EC 1.1.1.1
   NAD + Choline ⇌ NADH + H+ + Betaine aldehyde  (cytoplasma)
   Genes: CDS.776

1003. p-cumic alcohol:NAD+ oxidoreductase, EC 1.2.1.8
   H2O + NAD + Betaine aldehyde → NADH + 2 H+ + BET  (cytoplasma)
   Genes: CDS.777

1004. p-Cumic alcohol:NADP+ oxidoreductase, EC 1.2.1.8
   NADPH + 2 H+ + BET → H2O + NADP + Betaine aldehyde  (cytoplasma)
   Genes: CDS.777

1005. Nicotinamide ribonucleotide phosphohydrolase, EC 3.1.3.5
   H2O + Nicotinamide ribonucleotide ⇌ Phosphate + H+ + N-Ribosylnicotinamide  (cytoplasma)
   Genes: CDS.3134

1006. PIt6, EC 2.A.20.-.-
   Phosphate [cytoplasma] + H+ [cytoplasma] → Phosphate [extracellular] + H+ [extracellular]
   Genes: CDS.712

1007. D-xylose transport in via proton symport
   H+ [extracellular] + Xylose [extracellular] ⇌ H+ [cytoplasma] + Xylose [cytoplasma]

1008. D-Xylose ketol-isomerase, EC 5.3.1.5
   Xylose ⇌ D-Lyxulose  (cytoplasma)
   Genes: CDS.352 or CDS.662

1009. Xylitol:NAD+ 2-oxidoreductase (D-xylulose-forming), EC 1.1.1.9
   NAD + Xylitol ⇌ NADH + H+ + D-Lyxulose  (cytoplasma)
   Genes: CDS.433 or CDS.2950

1010. Taurine-ABC transport, EC 3.6.3.36, 3.A.1.17.-
   H2O [cytoplasma] + ATP [cytoplasma] + Taurine [extracellular] → ADP [cytoplasma] + Phosphate [cytoplasma] + H+ [cytoplasma] + Taurine [cytoplasma]

1011. Dipeptide transport via ABC system (ala-gln), EC 3.6.3.23, 3.A.1.5.-
   H2O [cytoplasma] + ATP [cytoplasma] + Ala-Gln [extracellular] → ADP [cytoplasma] + Phosphate [cytoplasma] + H+ [cytoplasma] + Ala-Gln [cytoplasma]

1012. Cytidine-5'-monophosphate phosphohydrolase, EC 3.1.3.5, 3.1.3.91
   H2O + CMP → Phosphate + H+ + Cytidine  (cytoplasma)
   Genes: CDS.3134

1013. Cytidine aminohydrolase, EC 3.5.4.5
   H2O + H+ + Cytidine → NH3 + Uridine  (cytoplasma)
   Genes: CDS.2396

1014. ITP:cytidine 5'-phosphotransferase, EC 2.7.1.48
   ITP + Cytidine ⇌ CMP + IDP  (cytoplasma)
   Genes: CDS.1716

1015. ATP:nucleoside-diphosphate phosphatransferase, EC 2.7.4.6
   ATP + IDP ⇌ ADP + ITP  (cytoplasma)
   Genes: CDS.1313

1016. L-Isoleucine-ABC transport, EC 3.6.3.22
   H2O [cytoplasma] + ATP [cytoplasma] + L-Isoleucine [extracellular] → ADP [cytoplasma] + Phosphate [cytoplasma] + H+ [cytoplasma] + L-Isoleucine [cytoplasma]
   Genes: CDS.2639 and CDS.2642 and CDS.2640 and CDS.2641 and CDS.2643

1017. 1-hexadecanoyl-sn-glycerol 3-phosphate O-acyltransferase (n-C16:0), EC 2.3.1.51
   Palmitoyl-ACP + 1-hexadecanoyl-sn-glycerol 3-phosphate → ACP + 1,2-dihexadecanoyl-sn-glycerol 3-phosphate  (cytoplasma)
   Genes: CDS.1233 or CDS.2015 or CDS.3175 or CDS.1232

1018. FACOAL170(ISO), EC 6.2.1.3
   ATP + CoA + H+ + fa11 → PPi + AMP + fa11coa  (cytoplasma)
   Genes: CDS.2884 or CDS.2275 or CDS.1919 or CDS.2274 or CDS.3171 or CDS.2383 or CDS.558

1019. Hexosaminidase, EC 3.2.1.52
   H2O + Chitobiose → 2 N-Acetyl-D-glucosamine  (cytoplasma)
   Genes: CDS.3259 or CDS.1642 or CDS.1315

1020. Ammonia transport via diffusion
   NH3 [extracellular] ⇌ NH3 [cytoplasma]
   Genes: CDS.2795

1021. L-Arabinose-ABC transport
   H2O [cytoplasma] + ATP [cytoplasma] + L-Arabinose [extracellular] → ADP [cytoplasma] + Phosphate [cytoplasma] + H+ [cytoplasma] + L-Arabinose [cytoplasma]
   Genes: (CDS.697 or CDS.3131) and CDS.3129 and (CDS.696 or CDS.3130)

1022. L-Glutamine-ABC transport, EC 3.6.3.21, 7.4.2.1
   H2O [cytoplasma] + ATP [cytoplasma] + L-Glutamine [extracellular] → ADP [cytoplasma] + Phosphate [cytoplasma] + L-Glutamine [cytoplasma] + H+ [cytoplasma]

1023. Betaine-ABC transport, EC 3.A.1.12.-
   H2O [cytoplasma] + ATP [cytoplasma] + BET [extracellular] → ADP [cytoplasma] + Phosphate [cytoplasma] + H+ [cytoplasma] + BET [cytoplasma]
   Genes: (CDS.2984 or CDS.765) and (CDS.2985 or CDS.767 or CDS.768) and (CDS.2987 or CDS.772)

1024. ADPribose ribophosphohydrolase, EC 3.6.1.-, 3.6.1.13, 3.6.1.21
   H2O + ADPribose → AMP + ribose-5-phosphate  (cytoplasma)
   Genes: CDS.2047

1025. Isomaltose 6-alpha-D-glucanohydrolase, EC 3.2.1.10
   H2O + Brachiose → 2 D-Glucose  (cytoplasma)
   Genes: CDS.3111

1026. 2'-Deoxycytidine 5'-monophosphate phosphohydrolase, EC 3.1.3.-, 3.1.3.5
   H2O + dCMP → Phosphate + H+ + Deoxycytidine  (cytoplasma)
   Genes: CDS.3134

1027. Deoxycytidine aminohydrolase, EC 3.5.4.14, 3.5.4.5
   H2O + H+ + Deoxycytidine → NH3 + Deoxyuridine  (cytoplasma)
   Genes: CDS.2396

1028. L-Leucine-ABC transport, EC 3.6.3.22
   H2O [cytoplasma] + ATP [cytoplasma] + L-Leucine [extracellular] → ADP [cytoplasma] + Phosphate [cytoplasma] + H+ [cytoplasma] + L-Leucine [cytoplasma]
   Genes: CDS.2639 and CDS.2642 and CDS.2640 and CDS.2641 and CDS.2643

1029. ATP:Sedoheptulose 7-phosphate 1-phosphotransferase, EC 2.7.1.11
   ATP + Sedoheptulose7-phosphate ⇌ ADP + Sedoheptulose 1,7-bisphosphate  (cytoplasma)
   Genes: CDS.225

1030. Fe(III)dicitrate-ABC transport, EC 3.6.3.34, 7.2.2.r
   H2O [cytoplasma] + ATP [cytoplasma] + Fe(III)dicitrate [extracellular] → ADP [cytoplasma] + Phosphate [cytoplasma] + H+ [cytoplasma] + Fe(III)dicitrate [cytoplasma]
   Genes: CDS.79 and CDS.80 and CDS.81

1031. iron (II) transport via ABC system
   H2O [cytoplasma] + ATP [cytoplasma] + Fe2+ [extracellular] → ADP [cytoplasma] + Phosphate [cytoplasma] + H+ [cytoplasma] + Fe2+ [cytoplasma]
   Genes: CDS.2339

1032. FACOAL140(ISO), EC 6.2.1.3
   ATP + CoA + H+ + fa1 → PPi + AMP + fa1coa  (cytoplasma)
   Genes: CDS.2884 or CDS.2275 or CDS.1919 or CDS.2274 or CDS.3171 or CDS.2383 or CDS.558

1033. Propanoate:CoA ligase (AMP-forming), EC 6.2.1.1, 6.2.1.17
   PPi + Propionyladenylate → ATP + H+ + Propionate  (cytoplasma)
   Genes: CDS.1380 or CDS.1379

1034. Isethionate transport via ABC system
   H2O [cytoplasma] + ATP [cytoplasma] + Isethionate [extracellular] → ADP [cytoplasma] + Phosphate [cytoplasma] + H+ [cytoplasma] + Isethionate [cytoplasma]

1035. chlorideion transport out via diffusion
   Cl [extracellular] ⇌ Cl [cytoplasma]
   Genes: CDS.3202

1036. Biotin ABC transporter
   H2O [cytoplasma] + ATP [cytoplasma] + BIOT [extracellular] → ADP [cytoplasma] + Phosphate [cytoplasma] + H+ [cytoplasma] + BIOT [cytoplasma]
   Genes: CDS.2054

1037. Dipeptide transport via ABC system (gly-glu)
   H2O [cytoplasma] + ATP [cytoplasma] + gly-glu-L [extracellular] → ADP [cytoplasma] + Phosphate [cytoplasma] + H+ [cytoplasma] + gly-glu-L [cytoplasma]

1038. manganese transport in via proton symport, EC 2.A.55.-.-
   Mn2+ [extracellular] + H+ [extracellular] → Mn2+ [cytoplasma] + H+ [cytoplasma]
   Genes: CDS.203

1039. Urea-1-carboxylate amidohydrolase, EC 3.5.1.54
   H2O + 3 H+ + Allophanate → 2 CO2 + 2 NH3  (cytoplasma)

1040. alpha-N-arabinofuranosidase, EC 3.2.1.55
   2 H2O + Arabinan → 3 L-Arabinose  (cytoplasma)
   Genes: CDS.2082 or CDS.3312

1041. GTP 7,8-8,9-dihydrolase (pyrophosphate-forming), EC 3.5.4.25
   3 H2O + GTP → PPi + Formate + H+ + 2,5-Diamino-6-(5'-phosphoribosylamino)-4-pyrimidineone  (cytoplasma)
   Genes: CDS.2414

1042. 2,5-Diamino-6-hydroxy-4-(5-phosphoribosylamino)-pyrimidine, EC 3.5.4.26
   H2O + H+ + 2,5-Diamino-6-(5'-phosphoribosylamino)-4-pyrimidineone → NH3 + 5-Amino-6-5-phosphoribosylaminouracil  (cytoplasma)
   Genes: CDS.2416

1043. hydrogen-peroxide:hydrogen-peroxide oxidoreductase, EC 1.11.1.21, 1.11.1.6
   2 H2O2 → 2 H2O + O2  (cytoplasma)
   Genes: CDS.2894 or CDS.2908

1044. phosphate ABC transporter permease protein
   PPi [cytoplasma] + H+ [cytoplasma] → PPi [extracellular] + H+ [extracellular]
   Genes: CDS.712

1045. FACOAL150(anteiso), EC 6.2.1.3
   ATP + CoA + H+ + fa4 → PPi + AMP + fa4coa  (cytoplasma)
   Genes: CDS.2884 or CDS.2275 or CDS.1919 or CDS.2274 or CDS.3171 or CDS.2383 or CDS.558

1046. (S)-3-Hydroxyisobutyryl-CoA hydrolase, EC 3.1.2.4
   H2O + (S)-3-Hydroxyisobutyryl-CoA → CoA + H+ + 3-Hydroxyisobutyrate  (cytoplasma)
   Genes: CDS.2551

1047. Arsenate transporter
   Arsenate [cytoplasma] → Arsenate [extracellular]
   Genes: CDS.631

1048. 1-hexadec-7-enoyl-sn-glycerol 3-phosphate O-acyltransferase (n-C16:1), EC 2.3.1.51
   Hexadecenoyl-ACP + 1-hexadec-9-enoyl-sn-glycerol 3-phosphate → ACP + 1,2-dihexadec-9-enoyl-sn-glycerol 3-phosphate  (cytoplasma)
   Genes: CDS.1233 or CDS.2015 or CDS.3175 or CDS.1232

1049. Crotono-betaine ABC transport
   H2O [cytoplasma] + ATP [cytoplasma] + crotonobetaine [extracellular] → ADP [cytoplasma] + Phosphate [cytoplasma] + H+ [cytoplasma] + crotonobetaine [cytoplasma]

1050. ATP:shikimate 3-phosphotransferase, EC 2.7.1.71
   ATP + Shikimate ⇌ ADP + 3-phosphoshikimate  (cytoplasma)
   Genes: CDS.1743

1051. Potassium uptake, EC 1.A.1.-.-
   K+ [extracellular] → K+ [cytoplasma]
   Genes: CDS.3287

1052. ethanesulfonate transport via ABC system
   H2O [cytoplasma] + ATP [cytoplasma] + ethanesulfonate [extracellular] → ADP [cytoplasma] + Phosphate [cytoplasma] + H+ [cytoplasma] + ethanesulfonate [cytoplasma]

1053. Carbonic acid hydro-lyase, EC 4.2.1.1
   H+ + H2CO3 ⇌ H2O + CO2  (cytoplasma)
   Genes: CDS.1589

1054. ATP:AMP phosphotransferase, EC 2.7.4.3
   ATP + AMP ⇌ 2 ADP  (cytoplasma)
   Genes: CDS.2489

1055. Dipeptide transport via ABC system (gly-gln), EC 3.6.3.23, 3.A.1.5.-
   H2O [cytoplasma] + ATP [cytoplasma] + Gly-Gln [extracellular] → ADP [cytoplasma] + Phosphate [cytoplasma] + H+ [cytoplasma] + Gly-Gln [cytoplasma]

1056. 2-Phosphoglycolate phosphohydrolase, EC 3.1.3.18
   H2O + 2-Phosphoglycolate → Phosphate + H+ + Glycolate  (cytoplasma)
   Genes: CDS.698

1057. (S)-Malate:NADP+ oxidoreductase(oxaloacetate-decarboxylating), EC 1.1.1.38, 1.1.1.39
   NAD + L-Malate → NADH + CO2 + Pyruvate  (cytoplasma)
   Genes: CDS.207 or CDS.38

1058. Dipeptide transport via ABC system (gly-asn), EC 3.A.1.5.-
   H2O [cytoplasma] + ATP [cytoplasma] + gly-asn-L [extracellular] → ADP [cytoplasma] + Phosphate [cytoplasma] + H+ [cytoplasma] + gly-asn-L [cytoplasma]

1059. FACOAL170(anteiso), EC 6.2.1.3
   ATP + CoA + H+ + fa12 → PPi + AMP + fa12coa  (cytoplasma)
   Genes: CDS.2884 or CDS.2275 or CDS.1919 or CDS.2274 or CDS.3171 or CDS.2383 or CDS.558

1060. cadmium transport out via ABC system, EC 3.6.3.3, 3.6.3.46, 3.A.3.-.-
   H2O [cytoplasma] + ATP [cytoplasma] + Cd2+ [cytoplasma] → ADP [cytoplasma] + Phosphate [cytoplasma] + H+ [cytoplasma] + Cd2+ [extracellular]
   Genes: CDS.236 or CDS.1673 or CDS.86 or CDS.3075 or CDS.1200 or CDS.517

1061. cadminum transport out via antiport
   H+ [extracellular] + K+ [extracellular] + Cd2+ [cytoplasma] ⇌ H+ [cytoplasma] + K+ [cytoplasma] + Cd2+ [extracellular]
   Genes: CDS.3154

1062. Maltotriose transport via ABC system, EC 3.6.3.18
   H2O [cytoplasma] + ATP [cytoplasma] + Amylotriose [extracellular] → ADP [cytoplasma] + Phosphate [cytoplasma] + H+ [cytoplasma] + Amylotriose [cytoplasma]
   Genes: ((CDS.3105 or CDS.2219) and (CDS.2218 or CDS.2073 or CDS.3107 or CDS.3106) and (CDS.3144 or CDS.3027 or CDS.3104 or CDS.2220 or CDS.871)) or ((CDS.697 or CDS.3131) and CDS.3129 and (CDS.696 or CDS.3130))

1063. cytosine transport in via proton symport
   H+ [extracellular] + Cytosine [extracellular] ⇌ H+ [cytoplasma] + Cytosine [cytoplasma]
   Genes: CDS.1127

1064. dihydoorotic acid dehydrogenase (quinone8), EC 1.3.3.1, 1.3.5.2
   S-Dihydroorotate + Ubiquinone-8 → Orotate + Ubiquinol-8  (cytoplasma)
   Genes: CDS.1487 and CDS.1488

1065. FE3t4
   fe3 [extracellular] → fe3 [cytoplasma]
   Genes: CDS.3167 and CDS.3168

1066. L-methionine S-oxide transport via ABC system
   H2O [cytoplasma] + ATP [cytoplasma] + L-Methionine S-oxide [extracellular] → ADP [cytoplasma] + Phosphate [cytoplasma] + H+ [cytoplasma] + L-Methionine S-oxide [cytoplasma]
   Genes: CDS.2423 and CDS.2425 and CDS.2424

1067. dCMP aminohydrolase, EC 3.5.4.12
   H2O + H+ + dCMP → NH3 + dUMP  (cytoplasma)
   Genes: CDS.2598

1068. arsenobetaine transport in via ABC system
   H2O [cytoplasma] + ATP [cytoplasma] + ARSENOBETAINE [extracellular] → ADP [cytoplasma] + Phosphate [cytoplasma] + H+ [cytoplasma] + ARSENOBETAINE [cytoplasma]

1069. cysteate transport via ABC system
   H2O [cytoplasma] + ATP [cytoplasma] + L-Cysteate [extracellular] → ADP [cytoplasma] + Phosphate [cytoplasma] + H+ [cytoplasma] + L-Cysteate [cytoplasma]

1070. 1-octadecanoyl-sn-glycerol 3-phosphate O-acyltransferase (n-C18:0), EC 2.3.1.51
   Octadecanoyl-ACP + 1-octadecanoyl-sn-glycerol 3-phosphate → ACP + 1,2-dioctadecanoyl-sn-glycerol 3-phosphate  (cytoplasma)
   Genes: CDS.1233 or CDS.2015 or CDS.3175 or CDS.1232

1071. Mercury (Hg+2) ABC transporter
   H2O [cytoplasma] + ATP [cytoplasma] + Hg2+ [cytoplasma] → ADP [cytoplasma] + Phosphate [cytoplasma] + H+ [cytoplasma] + Hg2+ [extracellular]
   Genes: CDS.236 or CDS.1673 or CDS.86 or CDS.3075 or CDS.1200 or CDS.517

1072. butanesulfonate transport via ABC system
   H2O [cytoplasma] + ATP [cytoplasma] + butanesulfonate [extracellular] → ADP [cytoplasma] + Phosphate [cytoplasma] + H+ [cytoplasma] + butanesulfonate [cytoplasma]

1073. Lysophospholipase L2 (2-acylglycerophosphotidate, n-C14:1), EC 3.1.1.5
   H2O + 2-tetradec-7-enoyl-sn-glycerol 3-phosphate → H+ + Glycerol-3-phosphate + tetradecenoate  (cytoplasma)
   Genes: CDS.1108 or CDS.2647 or CDS.3243

1074. ATP pyrophosphate-lyase (cyclizing), EC 4.6.1.1
   ATP → PPi + cAMP  (cytoplasma)
   Genes: CDS.1460 or CDS.577

1075. 2'-Deoxyguanosine 5'-monophosphate phosphohydrolase, EC 3.1.3.5
   H2O + dGMP → Phosphate + H+ + Deoxyguanosine  (cytoplasma)
   Genes: CDS.3134

1076. Undecaprenyl-diphospho-N-acetylmuramoyl-(N-acetylglucosamine)-, EC 6.3.1.2
   ATP + NH3 + Undecaprenyl-diphospho-N-acetylmuramoyl-(N-acetylglucosamine)-L-alanyl-D-glutamyl-L-lysyl-D-alanyl-D-alanine → ADP + Phosphate + H+ + Undecaprenyl-diphospho-N-acetylmuramoyl-(N-acetylglucosamine)-L-alanyl-D-glutaminyl-L-lysyl-D-alanyl-D-alanine  (cytoplasma)
   Genes: CDS.1183 or CDS.1191

1077. Dipeptide transport via ABC system (ala-gly), EC 3.6.3.23, 3.A.1.5.-
   H2O [cytoplasma] + ATP [cytoplasma] + L-alanylglycine [extracellular] → ADP [cytoplasma] + Phosphate [cytoplasma] + H+ [cytoplasma] + L-alanylglycine [cytoplasma]

1078. MOPS transport via ABC system
   H2O [cytoplasma] + ATP [cytoplasma] + MOPS [extracellular] → ADP [cytoplasma] + Phosphate [cytoplasma] + H+ [cytoplasma] + MOPS [cytoplasma]

1079. Thiamine transport in via proton symport
   H+ [extracellular] + Thiamin [extracellular] ⇌ H+ [cytoplasma] + Thiamin [cytoplasma]
   Genes: CDS.1127

1080. aldehyde dehydrogenase (aminoacetaldehyde, NAD)
   H2O + NAD + Aminoacetaldehyde → NADH + Glycine + 2 H+  (cytoplasma)
   Genes: CDS.299 or CDS.3291

1081. Proton sodium antiport
   H+ [cytoplasma] + Na+ [extracellular] ⇌ H+ [extracellular] + Na+ [cytoplasma]
   Genes: CDS.2891 or CDS.513 or CDS.202 or CDS.2726

1082. Dipeptide transport via ABC system (gly-met), EC 3.6.3.23, 3.A.1.5.-
   H2O [cytoplasma] + ATP [cytoplasma] + Gly-Met [extracellular] → ADP [cytoplasma] + Phosphate [cytoplasma] + H+ [cytoplasma] + Gly-Met [cytoplasma]

1083. 1-tetradec-7-enoyl-sn-glycerol 3-phosphate O-acyltransferase (n-C14:1), EC 2.3.1.51
   Tetradecenoyl-ACP + 1-tetradec-7-enoyl-sn-glycerol 3-phosphate → ACP + 1,2-ditetradec-7-enoyl-sn-glycerol 3-phosphate  (cytoplasma)
   Genes: CDS.1233 or CDS.2015 or CDS.3175 or CDS.1232

1084. rxn03838, EC 3.2.1.22
   H2O + Manninotriose → Galactose + Melibiose  (cytoplasma)
   Genes: CDS.313 or CDS.3141 or CDS.694 or CDS.734

1085. melibiose transport in via symport
   H+ [extracellular] + Melibiose [extracellular] ⇌ H+ [cytoplasma] + Melibiose [cytoplasma]
   Genes: CDS.411

1086. ATP:(d)GMP phosphotransferase, EC 2.7.4.12, 2.7.4.8
   ATP + dGMP ⇌ ADP + dGDP  (cytoplasma)
   Genes: CDS.1737

1087. Lead (Pb+2) ABC transporter
   H2O [cytoplasma] + ATP [cytoplasma] + Pb [cytoplasma] → ADP [cytoplasma] + Phosphate [cytoplasma] + H+ [cytoplasma] + Pb [extracellular]
   Genes: CDS.236 or CDS.1673 or CDS.86 or CDS.3075 or CDS.1200 or CDS.517

1088. cobalt transport in/out via permease (no H+)
   Co2+ [cytoplasma] ⇌ Co2+ [extracellular]
   Genes: CDS.1180

1089. Lysophospholipase L1 (2-acylglycerophosphotidate, n-C14:1) (periplasm), EC 3.1.1.5
   H2O + 1-tetradec-7-enoyl-sn-glycerol 3-phosphate → H+ + Glycerol-3-phosphate + tetradecenoate  (cytoplasma)
   Genes: CDS.1108 or CDS.2647 or CDS.3243

1090. 5-Formyltetrahydrofolate cyclo-ligase (ADP-forming), EC 6.3.3.2
   ATP + 5-Formyltetrahydrofolate → ADP + Phosphate + 5-10-Methenyltetrahydrofolate  (cytoplasma)
   Genes: CDS.948

1091. 14-methyl-trans-pentadec-2-enoyl-ACP:NAD+ oxidoreductase (A-specific), EC 1.3.1.0
   NADH + H+ + 14-methyl-trans-pentadec-2-enoyl-ACP → NAD + 14-methyl-pentadecanoyl-ACP  (cytoplasma)
   Genes: CDS.2192

1092. Maltose-ABC transport, EC 3.6.3.18, 3.6.3.19, 3.A.1.1.-
   H2O [cytoplasma] + ATP [cytoplasma] + Maltose [extracellular] → ADP [cytoplasma] + Phosphate [cytoplasma] + H+ [cytoplasma] + Maltose [cytoplasma]
   Genes: ((CDS.3105 or CDS.2219) and (CDS.2218 or CDS.2073 or CDS.3107 or CDS.3106) and (CDS.3144 or CDS.3027 or CDS.3104 or CDS.2220 or CDS.871)) or ((CDS.697 or CDS.3131) and CDS.3129 and (CDS.696 or CDS.3130))

1093. Gly-Phe ABC transporters, EC 3.A.1.5.-
   H2O [cytoplasma] + ATP [cytoplasma] + Gly-Phe [extracellular] → ADP [cytoplasma] + Phosphate [cytoplasma] + H+ [cytoplasma] + Gly-Phe [cytoplasma]

1094. Choline sulfate sulfohydrolase, EC 3.1.6.6
   H2O + Choline sulfate → Sulfate + H+ + Choline  (cytoplasma)
   Genes: CDS.362

1095. Thiamin-ABC transport, EC 7.6.2.p
   H2O [cytoplasma] + ATP [cytoplasma] + Thiamin [extracellular] → ADP [cytoplasma] + Phosphate [cytoplasma] + H+ [cytoplasma] + Thiamin [cytoplasma]

1096. ATP:NAD+ 2'-phosphotransferase, EC 2.7.1.23
   ATP + NAD ⇌ NADP + ADP  (cytoplasma)
   Genes: CDS.2050

1097. Urea transport via facilitate diffusion
   Urea [extracellular] ⇌ Urea [cytoplasma]
   Genes: Transporters_added_without_gene_assignment

1098. Dipeptide transport via ABC system (ala-thr), EC 3.A.1.5.-
   H2O [cytoplasma] + ATP [cytoplasma] + ala-L-Thr-L [extracellular] → ADP [cytoplasma] + Phosphate [cytoplasma] + H+ [cytoplasma] + ala-L-Thr-L [cytoplasma]

1099. Adenosine 5'-monophosphate phosphohydrolase, EC 3.1.3.5
   H2O + AMP → Phosphate + H+ + Adenosine  (cytoplasma)
   Genes: CDS.3134

1100. Adenosine aminohydrolase, EC 3.5.4.4
   H2O + H+ + Adenosine → NH3 + Inosine  (cytoplasma)
   Genes: CDS.3255

1101. D-Methionine-ABC transport, EC 7.4.2.j
   H2O [cytoplasma] + ATP [cytoplasma] + D-Methionine [extracellular] → ADP [cytoplasma] + Phosphate [cytoplasma] + H+ [cytoplasma] + D-Methionine [cytoplasma]
   Genes: CDS.2423 and CDS.2425 and CDS.2424

Subsystem: Exchange